One subsystem of SRR9220375.asm1 (Gibbons-Lab/2021_microbiome_course_data), a genome-scale metabolic model of an organism or community that the file does not name: 60 reactions and 124 genes.
The model file names no subsystems; reactions are grouped by the subsystem or pathway that their identifiers have in BiGG, VMH, KEGG or MetaCyc, so a group may be only a fragment of its pathway.

1. ATP synthase (four protons for one ATP) (periplasm), EC 3.6.3.14
   ADP [cytosol] + 4 H+ [periplasm] + Phosphate [cytosol] ⇌ ATP [cytosol] + H2O [cytosol] + 3 H+ [cytosol]
   Genes: (k141_203_199 and k141_203_200 and k141_203_201 and k141_203_202 and k141_203_203 and k141_203_204 and k141_203_205 and k141_203_206) or (k141_203_199 and k141_203_200 and k141_203_201 and k141_203_202 and k141_203_203 and k141_203_204 and k141_203_205 and k141_203_206 and k141_203_207)

2. Calcium transport via ABC system, EC 3.6.3.8
   ATP [cytosol] + Calcium [extracellular space] + H2O [cytosol] → ADP [cytosol] + Calcium [cytosol] + H+ [cytosol] + Phosphate [cytosol]
   Genes: k141_285_1

3. CYO1b
   2 Ferrocytochrome c C42H53FeN8O6S2 + 0.5 O2 → 2 Ferricytochrome c C42H52FeN8O6S2 + H2O  (cytosol)
   Genes: k141_1320_73 and k141_1320_74

4. Cytochrome oxidase bd (ubiquinol-8: 2 protons)
   2 H+ [cytosol] + 0.5 O2 [cytosol] + Ubiquinol-8 [cytosol] → H2O [cytosol] + 2 H+ [extracellular space] + Ubiquinone-8 [cytosol]
   Genes: k141_1592_203 or (k141_1592_203 and k141_1592_49) or (k141_1320_72 and k141_1320_73 and k141_1320_74 and k141_1320_75 and k141_1320_76 and k141_1592_203 and k141_1592_204) or (k141_1320_72 and k141_1320_73 and k141_1320_74 and k141_1320_75 and k141_1320_76 and k141_1592_203 and k141_368_517)

5. Cytochrome oxidase bd (ubiquinol-8: 2 protons) (periplasm)
   2 H+ [cytosol] + 0.5 O2 [cytosol] + Ubiquinol-8 [cytosol] → H2O [cytosol] + 2 H+ [periplasm] + Ubiquinone-8 [cytosol]
   Genes: (k141_1592_203 and k141_1592_204) or (k141_368_516 and k141_368_517) or (k141_1592_202 and k141_1592_203 and k141_1592_204)

6. Cytochrome oxidase bo3 (ubiquinol-8: 4 protons) (periplasm)
   4 H+ [cytosol] + 0.5 O2 [cytosol] + Ubiquinol-8 [cytosol] → H2O [cytosol] + 4 H+ [periplasm] + Ubiquinone-8 [cytosol]
   Genes: k141_1320_72 and k141_1320_73 and k141_1320_74 and k141_1320_75

7. Cytochrome c oxidase aa3  2 protons1 electron    periplasm
   2 Ferrocytochrome c C42H53FeN8O6S2 [cytosol] + 2 H+ [cytosol] + 0.5 O2 [cytosol] → 2 Ferricytochrome c C42H52FeN8O6S2 [cytosol] + H2O [cytosol] + 2 H+ [periplasm]
   Genes: k141_1320_73 and k141_1320_74

8. Formate dehydrogenase (quinone-8) (periplasm)
   Formate [periplasm] + 2 H+ [cytosol] + Ubiquinone-8 [cytosol] → CO2 [periplasm] + H+ [periplasm] + Ubiquinol-8 [cytosol]
   Genes: (k141_685_39 and k141_685_40) or (k141_685_39 and k141_685_40 and k141_685_41) or (k141_685_39 and k141_685_40 and k141_957_14) or (k141_957_12 and k141_957_13 and k141_957_14)

9. Formate dehydrogenase (quinone-8) (periplasm), EC 1.2.2.1
   Formate [periplasm] + 2 H+ [cytosol] + Ubiquinone-8 [cytosol] → CO2 [cytosol] + H+ [periplasm] + Ubiquinol-8 [cytosol]
   Genes: (k141_685_39 and k141_685_40 and k141_685_41) or (k141_957_12 and k141_957_13 and k141_957_14)

10. Glycerol-3-phosphate dehydrogenase (ubiquinone-8)
   Glycerol 3-phosphate + Ubiquinone-8 → Dihydroxyacetone phosphate + Ubiquinol-8  (cytosol)
   Genes: k141_229_101 or k141_826_2 or (k141_550_10 and k141_550_9) or (k141_550_10 and k141_550_8 and k141_550_9)

11. Glucose dehydrogenase (ubiquinone-8 as acceptor) (periplasm)
   D-Glucose [periplasm] + H2O [periplasm] + Ubiquinone-8 [cytosol] → D-Gluconate [periplasm] + H+ [periplasm] + Ubiquinol-8 [cytosol]
   Genes: k141_1531_162 or k141_1592_107

12. Hydrogenase (ubiquinone-8: 2 protons) (periplasm)
   Hydrogen [cytosol] + 2 H+ [cytosol] + Ubiquinone-8 [cytosol] → 2 H+ [periplasm] + Ubiquinol-8 [cytosol]
   Genes: (k141_368_522 and k141_368_523) or (k141_648_62 and k141_648_65) or (k141_368_521 and k141_368_522 and k141_368_523) or (k141_648_62 and k141_648_63 and k141_648_64 and k141_648_65) or (k141_695_255 and k141_695_256 and k141_695_257 and k141_695_258 and k141_695_259 and k141_695_260)

13. D-lactate dehydrogenase
   D-Lactate + Ubiquinone-8 → Pyruvate + Ubiquinol-8  (cytosol)
   Genes: k141_1513_2 or k141_770_100 or (k141_648_38 and k141_648_39 and k141_648_40)

14. Pyruvate oxidase
   H2O + Pyruvate + Ubiquinone-8 → Acetate + CO2 + Ubiquinol-8  (cytosol)
   Genes: k141_1592_72

15. L-Lactate dehydrogenase (ubiquinone), EC 1.1.2.3
   L-Lactate + Ubiquinone-8 → Pyruvate + Ubiquinol-8  (cytosol)
   Genes: k141_203_68 or (k141_1320_183 and k141_1320_184 and k141_1320_185)

16. NADH dehydrogenase (ubiquinone-8 & 3 protons) (periplasm), EC 1.6.5.3
   4 H+ [cytosol] + NADH [cytosol] + Ubiquinone-8 [cytosol] → 3 H+ [periplasm] + NAD+ [cytosol] + Ubiquinol-8 [cytosol]
   Genes: (k141_550_42 and k141_550_43 and k141_550_44 and k141_550_45 and k141_550_46 and k141_550_47 and k141_550_49 and k141_550_50 and k141_550_51 and k141_550_52 and k141_550_53) or (k141_550_41 and k141_550_42 and k141_550_43 and k141_550_44 and k141_550_45 and k141_550_46 and k141_550_47 and k141_550_48 and k141_550_49 and k141_550_50 and k141_550_51 and k141_550_52 and k141_550_53)

17. NADH dehydrogenase (ubiquinone-8 )
   H+ + NADH + Ubiquinone-8 → NAD+ + Ubiquinol-8  (cytosol)
   Genes: k141_1531_80 or k141_1679_4 or k141_203_181 or k141_368_404 or k141_368_500 or k141_550_41 or (k141_368_404 and k141_550_41 and k141_550_42 and k141_550_43 and k141_550_44 and k141_550_45 and k141_550_46 and k141_550_47 and k141_550_48 and k141_550_49 and k141_550_50 and k141_550_51 and k141_550_52 and k141_550_53) or (k141_550_41 and k141_550_42 and k141_550_43 and k141_550_44 and k141_550_45 and k141_550_46 and k141_550_47 and k141_550_48 and k141_550_49 and k141_550_50 and k141_550_51 and k141_550_52 and k141_550_53 and k141_685_108)

18. NADPH Quinone Reductase (Ubiquinone-8)
   H+ + NADPH + Ubiquinone-8 → NADP+ + Ubiquinol-8  (cytosol)
   Genes: k141_925_101 or k141_972_34

19. NAD transhydrogenase, EC 1.6.1.1, 1.6.1.2, 1.6.1.3
   NAD+ + NADPH → NADH + NADP+  (cytosol)
   Genes: k141_1206_65 or k141_685_108 or (k141_1206_64 and k141_1206_65)

20. Nitrate reductase (Ubiquinol-8)
   2 H+ [cytosol] + Nitrate [cytosol] + Ubiquinol-8 [cytosol] → H2O [cytosol] + 2 H+ [extracellular space] + Nitrite [cytosol] + Ubiquinone-8 [cytosol]
   Genes: k141_368_210 or (k141_957_18 and k141_957_19 and k141_957_21)

21. Nitrite Reductase (NADH), EC 1.7.1.15, 1.7.1.4
   5 H+ + 3 NADH + Nitrite → 2 H2O + 3 NAD+ + Ammonium  (cytosol)
   Genes: k141_229_156 or (k141_229_155 and k141_229_156)

22. Nitrate reductase (Ubiquinol-8) (periplasm)
   2 H+ [cytosol] + Nitrate [cytosol] + Ubiquinol-8 [cytosol] → H2O [cytosol] + 2 H+ [periplasm] + Nitrite [cytosol] + Ubiquinone-8 [cytosol]
   Genes: (k141_368_207 and k141_368_208 and k141_368_209 and k141_368_210) or (k141_957_18 and k141_957_19 and k141_957_20 and k141_957_21)

23. Polyphosphate kinase
   ATP + Phosphate → ADP + Diphosphate  (cytosol)
   Genes: k141_550_232

24. Polyphosphate kinase
   ATP + Diphosphate → ADP + Inorganic triphosphate  (cytosol)
   Genes: k141_550_232

25. Quinol monooxygenase (Ubiquinol-8)
   2 O2 + Ubiquinol-8 → 2 H+ + 2 Superoxide anion + Ubiquinone-8  (cytosol)
   Genes: k141_972_35

26. Succinate dehyrdogenase
   FADH2 + Ubiquinone-8 → FAD + Ubiquinol-8  (cytosol)
   Genes: k141_1580_3 or (k141_1592_213 and k141_1592_214 and k141_1592_215 and k141_1592_216)

27. Succinate dehydrogenase (irreversible)
   Ubiquinone-8 + Succinate → Fumarate + Ubiquinol-8  (cytosol)
   Genes: (k141_1592_213 and k141_1592_214) or (k141_1592_213 and k141_1592_214 and k141_1592_216) or (k141_1592_213 and k141_1592_214 and k141_1592_215 and k141_1592_216)

28. Tetrathionate Dehydrogenase ubiquinone 8  periplasm
   Ubiquinol-8 [cytosol] + Tetrathionate [periplasm] → 2 H+ [periplasm] + Ubiquinone-8 [cytosol] + 2 Thiosulfate [periplasm]
   Genes: k141_1206_49 and k141_925_62

29. Thiosulfate Dehydrogenase menaquinone 8  periplasm
   2 H+ [periplasm] + Menaquinol 8 [cytosol] + Thiosulfate [periplasm] → Hydrogen sulfide [periplasm] + 2 H+ [cytosol] + Menaquinone 8 [cytosol] + Sulfite [periplasm]
   Genes: k141_1206_132 and k141_1206_133 and k141_1592_42

30. Formate Dehydrogenase (menaquinone-8) (periplasm)
   Formate [periplasm] + 2 H+ [cytosol] + Menaquinone 8 [cytosol] → CO2 [periplasm] + H+ [periplasm] + Menaquinol 8 [cytosol]
   Genes: (k141_685_39 and k141_685_40) or (k141_685_39 and k141_685_40 and k141_685_41) or (k141_685_39 and k141_685_40 and k141_957_14) or (k141_957_12 and k141_957_13 and k141_957_14)

31. Cytochrome oxidase bd (menaquinol-8: 2 protons) (periplasm)
   2 H+ [cytosol] + Menaquinol 8 [cytosol] + 0.5 O2 [cytosol] → H2O [cytosol] + 2 H+ [periplasm] + Menaquinone 8 [cytosol]
   Genes: (k141_1592_203 and k141_1592_204) or (k141_368_516 and k141_368_517) or (k141_1592_203 and k141_1592_204 and k141_1592_49 and k141_1592_50)

32. Formate Dehydrogenase (menaquinone-8) (periplasm), EC 1.2.2.1
   Formate [periplasm] + 2 H+ [cytosol] + Menaquinone 8 [cytosol] → CO2 [cytosol] + H+ [periplasm] + Menaquinol 8 [cytosol]
   Genes: (k141_685_39 and k141_685_40 and k141_685_41) or (k141_957_12 and k141_957_13 and k141_957_14)

33. Dimethyl sulfoxide reductase (Menaquinol 8) (periplasm)
   Dimethyl sulfoxide [periplasm] + Menaquinol 8 [cytosol] → Dimethyl sulfide [periplasm] + H2O [periplasm] + Menaquinone 8 [cytosol]
   Genes: k141_1592_41 or k141_606_13 or (k141_1592_41 and k141_1592_42) or (k141_606_13 and k141_606_14) or (k141_1206_48 and k141_1206_52 and k141_1592_41) or (k141_1592_40 and k141_1592_41 and k141_1592_42)

34. Glycerol-3-phosphate dehydrogenase (menaquinone-8)
   Glycerol 3-phosphate + Menaquinone 8 → Dihydroxyacetone phosphate + Menaquinol 8  (cytosol)
   Genes: k141_229_101 or (k141_550_10 and k141_550_9) or (k141_550_10 and k141_550_8 and k141_550_9)

35. Nitrate reductase (Menaquinol-8)
   2 H+ [cytosol] + Menaquinol 8 [cytosol] + Nitrate [cytosol] → H2O [cytosol] + 2 H+ [extracellular space] + Menaquinone 8 [cytosol] + Nitrite [cytosol]
   Genes: k141_368_210 and k141_957_18 and k141_957_19 and k141_957_21

36. Hydrogenase (menaquinone8: 2 protons) (periplasm)
   Hydrogen [cytosol] + 2 H+ [cytosol] + Menaquinone 8 [cytosol] → 2 H+ [periplasm] + Menaquinol 8 [cytosol]
   Genes: (k141_368_522 and k141_368_523) or (k141_648_62 and k141_648_65) or (k141_368_521 and k141_368_522 and k141_368_523) or (k141_648_62 and k141_648_63 and k141_648_64 and k141_648_65)

37. Nitrate reductase (Menaquinol-8) (periplasm)
   2 H+ [cytosol] + Menaquinol 8 [cytosol] + Nitrate [cytosol] → H2O [cytosol] + 2 H+ [periplasm] + Menaquinone 8 [cytosol] + Nitrite [cytosol]
   Genes: (k141_368_209 and k141_368_210) or (k141_368_207 and k141_368_209 and k141_368_210) or (k141_368_207 and k141_368_208 and k141_368_209 and k141_368_210) or (k141_957_18 and k141_957_19 and k141_957_20 and k141_957_21)

38. L-Lactate dehydrogenase (menaquinone), EC 1.1.2.3
   L-Lactate + Menaquinone 8 → Menaquinol 8 + Pyruvate  (cytosol)
   Genes: k141_203_68 or (k141_1320_183 and k141_1320_184 and k141_1320_185)

39. Quinol monooxygenase (menaquinol 8)
   Menaquinol 8 + 2 O2 → 2 H+ + Menaquinone 8 + 2 Superoxide anion  (cytosol)
   Genes: k141_972_35

40. NADH dehydrogenase (menaquinone-8 & 0 protons)
   H+ + Menaquinone 8 + NADH → Menaquinol 8 + NAD+  (cytosol)
   Genes: k141_1531_80 or k141_203_181 or k141_368_404 or k141_368_500 or (k141_550_41 and k141_550_42 and k141_550_43 and k141_550_44 and k141_550_45 and k141_550_48 and k141_550_49 and k141_550_51 and k141_550_52 and k141_695_260) or (k141_368_404 and k141_550_41 and k141_550_42 and k141_550_43 and k141_550_44 and k141_550_45 and k141_550_46 and k141_550_47 and k141_550_48 and k141_550_49 and k141_550_50 and k141_550_51 and k141_550_52 and k141_550_53) or (k141_550_41 and k141_550_42 and k141_550_43 and k141_550_44 and k141_550_45 and k141_550_46 and k141_550_47 and k141_550_48 and k141_550_49 and k141_550_50 and k141_550_51 and k141_550_52 and k141_550_53 and k141_685_108)

41. Tetrathionate Dehydrogenase menaquinone 8  periplasm
   Menaquinol 8 [cytosol] + Tetrathionate [periplasm] → 2 H+ [periplasm] + Menaquinone 8 [cytosol] + 2 Thiosulfate [periplasm]
   Genes: k141_1206_49 and k141_925_62

42. NADH dehydrogenase (menaquinone-8 & 3 protons) (periplasm), EC 1.6.5.3
   4 H+ [cytosol] + Menaquinone 8 [cytosol] + NADH [cytosol] → 3 H+ [periplasm] + Menaquinol 8 [cytosol] + NAD+ [cytosol]
   Genes: (k141_550_42 and k141_550_43 and k141_550_44 and k141_550_45 and k141_550_46 and k141_550_47 and k141_550_49 and k141_550_50 and k141_550_51 and k141_550_52 and k141_550_53) or (k141_550_41 and k141_550_42 and k141_550_43 and k141_550_44 and k141_550_45 and k141_550_46 and k141_550_47 and k141_550_48 and k141_550_49 and k141_550_50 and k141_550_51 and k141_550_52 and k141_550_53)

43. Trimethylamine N-oxide reductase (menaquinol 8) (periplasm)
   H+ [periplasm] + Menaquinol 8 [cytosol] + Trimethylamine N-oxide [periplasm] → H2O [periplasm] + Menaquinone 8 [cytosol] + Trimethylamine [periplasm]
   Genes: k141_606_13 or (k141_368_506 and k141_368_507) or (k141_606_13 and k141_606_14)

44. NADPH Quinone Reductase (Menaquinone-8)
   H+ + Menaquinone 8 + NADPH → Menaquinol 8 + NADP+  (cytosol)
   Genes: k141_368_500 or k141_972_34 or (k141_550_209 and k141_550_48)

45. Thiosulfate Dehydrogenase Demethylmenaquinol 8  periplasm
   2-Demethylmenaquinol 8 [cytosol] + 2 H+ [periplasm] + Thiosulfate [periplasm] → 2-Demethylmenaquinone 8 [cytosol] + Hydrogen sulfide [periplasm] + 2 H+ [cytosol] + Sulfite [periplasm]
   Genes: k141_1206_132 and k141_1206_133 and k141_1592_42

46. Glycerol-3-phosphate dehydrogenase (demethylmenaquinone-8), EC 1.1.99.5
   2-Demethylmenaquinone 8 + Glycerol 3-phosphate → 2-Demethylmenaquinol 8 + Dihydroxyacetone phosphate  (cytosol)
   Genes: (k141_550_10 and k141_550_9) or (k141_550_10 and k141_550_8 and k141_550_9)

47. Dimethyl sulfoxide reductase (Demethylmenaquinol 8) (periplasm)
   2-Demethylmenaquinol 8 [cytosol] + Dimethyl sulfoxide [periplasm] → 2-Demethylmenaquinone 8 [cytosol] + Dimethyl sulfide [periplasm] + H2O [periplasm]
   Genes: k141_1592_41 or k141_606_13 or (k141_1592_41 and k141_1592_42) or (k141_606_13 and k141_606_14) or (k141_1592_40 and k141_1592_41 and k141_1592_42)

48. Hydrogenase (Demethylmenaquinone-8: 2 protons) (periplasm), EC 1.18.99.1
   2-Demethylmenaquinone 8 [cytosol] + Hydrogen [cytosol] + 2 H+ [cytosol] → 2-Demethylmenaquinol 8 [cytosol] + 2 H+ [periplasm]
   Genes: (k141_368_522 and k141_368_523) or (k141_648_62 and k141_648_65) or (k141_368_521 and k141_368_522 and k141_368_523) or (k141_648_62 and k141_648_63 and k141_648_64 and k141_648_65)

49. Tetrathionate Dehydrogenase Demethylmenaquinol 8 periplasm
   2-Demethylmenaquinol 8 [cytosol] + Tetrathionate [periplasm] → 2-Demethylmenaquinone 8 [cytosol] + 2 H+ [periplasm] + 2 Thiosulfate [periplasm]
   Genes: k141_1206_49 and k141_925_62

50. NADH dehydrogenase (demethylmenaquinone-8 & 3 protons) (periplasm), EC 1.6.5.3
   2-Demethylmenaquinone 8 [cytosol] + 4 H+ [cytosol] + NADH [cytosol] → 2-Demethylmenaquinol 8 [cytosol] + 3 H+ [periplasm] + NAD+ [cytosol]
   Genes: (k141_550_42 and k141_550_43 and k141_550_44 and k141_550_45 and k141_550_46 and k141_550_47 and k141_550_49 and k141_550_50 and k141_550_51 and k141_550_52 and k141_550_53) or (k141_550_41 and k141_550_42 and k141_550_43 and k141_550_44 and k141_550_45 and k141_550_46 and k141_550_47 and k141_550_48 and k141_550_49 and k141_550_50 and k141_550_51 and k141_550_52 and k141_550_53)

51. Trimethylamine N-oxide reductase (demethylmenaquinol 8) (periplasm)
   2-Demethylmenaquinol 8 [cytosol] + H+ [periplasm] + Trimethylamine N-oxide [periplasm] → 2-Demethylmenaquinone 8 [cytosol] + H2O [periplasm] + Trimethylamine [periplasm]
   Genes: k141_606_13 or (k141_368_506 and k141_368_507) or (k141_606_13 and k141_606_14)

52. NADH dehydrogenase (demethylmenaquinone-8 & 0 protons)
   2-Demethylmenaquinone 8 + H+ + NADH → 2-Demethylmenaquinol 8 + NAD+  (cytosol)
   Genes: k141_1531_80 or k141_203_181 or k141_368_404 or k141_368_500 or (k141_550_41 and k141_550_42 and k141_550_43 and k141_550_44 and k141_550_45 and k141_550_48 and k141_550_49 and k141_550_51 and k141_550_52 and k141_695_260) or (k141_368_404 and k141_550_41 and k141_550_42 and k141_550_43 and k141_550_44 and k141_550_45 and k141_550_46 and k141_550_47 and k141_550_48 and k141_550_49 and k141_550_50 and k141_550_51 and k141_550_52 and k141_550_53) or (k141_550_41 and k141_550_42 and k141_550_43 and k141_550_44 and k141_550_45 and k141_550_46 and k141_550_47 and k141_550_48 and k141_550_49 and k141_550_50 and k141_550_51 and k141_550_52 and k141_550_53 and k141_685_108)

53. NADPH Quinone Reductase (2-Demethylmenaquinone-8)
   2-Demethylmenaquinone 8 + H+ + NADPH → 2-Demethylmenaquinol 8 + NADP+  (cytosol)
   Genes: k141_972_34

54. Thiosulfate Dehydrogenase ubiquinone 8  periplasm
   2 H+ [periplasm] + Ubiquinol-8 [cytosol] + Thiosulfate [periplasm] → Hydrogen sulfide [periplasm] + 2 H+ [cytosol] + Ubiquinone-8 [cytosol] + Sulfite [periplasm]
   Genes: k141_1206_132 and k141_1206_133 and k141_1592_42

55. NAD(P) transhydrogenase, EC 1.6.1.1
   2 H+ [extracellular space] + NADH [cytosol] + NADP+ [cytosol] → 2 H+ [cytosol] + NAD+ [cytosol] + NADPH [cytosol]
   Genes: k141_685_108

56. NAD(P) transhydrogenase (periplasm), EC 1.6.1.1
   2 H+ [periplasm] + NADH [cytosol] + NADP+ [cytosol] → 2 H+ [cytosol] + NAD+ [cytosol] + NADPH [cytosol]
   Genes: k141_685_108 or (k141_1206_64 and k141_1206_65)

57. Thioredoxin reductase (NADPH), EC 1.6.4.5, 1.8.1.9
   H+ + NADPH + Oxidized thioredoxin → NADP+ + Reduced thioredoxin  (cytosol)
   Genes: k141_1320_8 or k141_1374_15 or k141_1592_322 or k141_1592_48 or k141_229_25 or k141_550_312 or k141_712_3 or k141_785_4 or k141_789_5 or k141_975_5 or (k141_1374_15 and k141_1592_48) or (k141_1374_15 and k141_229_25) or (k141_1592_48 and k141_550_312) or (k141_229_25 and k141_712_3) or (k141_712_3 and k141_789_5)

58. Trithionate Reductase
   Ubiquinol-8 [cytosol] + Trithionate [extracellular space] → 4 H+ [cytosol] + Ubiquinone-8 [cytosol] + Sulfite [extracellular space] + Thiosulfate [extracellular space]
   Genes: k141_1206_49 and k141_925_62

59. Crotonobetainyl-CoA: carnitine CoA transferase, EC 2.8.3.21
   L-Carnitine + Crotonobetainyl-CoA ⇌ L-Carnitinyl-CoA + Crotonobetaine  (cytosol)
   Genes: k141_1531_72

60. Carnityl-CoA dehydratse, EC 4.2.1.149
   L-Carnitinyl-CoA ⇌ Crotonobetainyl-CoA + H2O  (cytosol)
   Genes: k141_1531_70

Subsystem: Oxidative Phosphorylation